phytol degradation in Thalassiosira pseudonana
Subsystem of phaeogem Thalassiosira pseudonana, a genome-scale metabolic model of Thalassiosira pseudonana. It holds 4 reactions and 29 genes.

- phytol + NAD+ => phytenal + NADH + H+ in the cytosol. phytol dehydrogenase, encoded by (THAPSDRAFT_30981) or (THAPSDRAFT_268548 and THAPSDRAFT_26523) or (THAPSDRAFT_261172) or (THAPSDRAFT_24928) or (THAPSDRAFT_26523) or (THAPSDRAFT_268548) or (THAPSDRAFT_263350).
- phytenal + NAD+ + H2O => phytenate + NADH + 2 H+ in the cytosol. RXN66-479, encoded by (THAPS_263111) or (THAPSDRAFT_21238) or (THAPSDRAFT_24233) or (THAPS_35420) or (THAPSDRAFT_34368) or (THAPSDRAFT_268550) or (THAPS_38066) or (THAPSDRAFT_32789).
- phytenate + ATP + CoA => phytenoyl-CoA + AMP + diphosphate in the cytosol. phytenoyl-CoA synthetase, encoded by (THAPSDRAFT_21299) or (THAPSDRAFT_3785) or (THAPSDRAFT_11953 and THAPSDRAFT_262242) or (THAPSDRAFT_1880) or (THAPSDRAFT_270334 and THAPS_263105) or (THAPSDRAFT_25022 and THAPSDRAFT_25042) or (THAPSDRAFT_264051) or (THAPSDRAFT_24510) or (THAPSDRAFT_13156) or (THAPSDRAFT_262283).
- NADPH + phytenoyl-CoA + H+ => phytanoyl-CoA + NADP+ in the cytosol. RXN66-482, encoded by (THAPSDRAFT_32858) or (THAPSDRAFT_262229).

Genes: THAPSDRAFT_30981, THAPSDRAFT_268548, THAPSDRAFT_26523, THAPSDRAFT_261172, THAPSDRAFT_24928, THAPSDRAFT_263350, THAPS_263111, THAPSDRAFT_21238, THAPSDRAFT_24233, THAPS_35420, THAPSDRAFT_34368, THAPSDRAFT_268550, THAPS_38066, THAPSDRAFT_32789, THAPSDRAFT_21299, THAPSDRAFT_3785, THAPSDRAFT_11953, THAPSDRAFT_262242, THAPSDRAFT_1880, THAPSDRAFT_270334, THAPS_263105, THAPSDRAFT_25022, THAPSDRAFT_25042, THAPSDRAFT_264051, THAPSDRAFT_24510, THAPSDRAFT_13156, THAPSDRAFT_262283, THAPSDRAFT_32858, THAPSDRAFT_262229